Glycolysis / Gluconeogenesis in Bacillus subtilis subsp. spizizenii (strain TU-B-10)
Subsystem of Path2Models BMID000000141521, a genome-scale metabolic model of Bacillus subtilis subsp. spizizenii (strain TU-B-10). It holds 42 reactions and 47 genes.
The model assigns no subsystems; reactions are grouped by the KEGG pathway of their KEGG reaction, so a group may be only a fragment of its pathway. Arrows are two-way because the pipeline did not curate directions.

1. D-fructose-1,6-bisphosphate D-glyceraldehyde-3-phosphate-lyase (glycerone-phosphate-forming) (MNXR2184_i), EC 4.1.2.13
   D-fructofuranose 1,6-bisphosphate(4-) <-> D-glyceraldehyde 3-phosphate + glycerone phosphate  (intracellular)
   Genes: GYO_RS41045

2. D-glyceraldehyde-3-phosphate:NAD+ oxidoreductase (phosphorylating) (MNXR2549_i), EC 1.2.1.12, 1.2.1.13, 1.2.1.59
   H(+) + NADH(2-) + 3-phosphonato-D-glyceroyl phosphate(4-) <-> D-glyceraldehyde 3-phosphate + NAD(+) + phosphate  (intracellular)
   Genes: GYO_RS36585 or gap

3. D-glyceraldehyde-3-phosphate aldose-ketose-isomerase (MNXR5115_i), EC 5.3.1.1
   glycerone phosphate <-> D-glyceraldehyde 3-phosphate  (intracellular)
   Genes: tpiA

4. D-glyceraldehyde-3-phosphate:NADP+ oxidoreductase (phosphorylating) (MNXR2550_i), EC 1.2.1.13, 1.2.1.59
   H(+) + 3-phosphonato-D-glyceroyl phosphate(4-) + NADPH <-> NADP(+) + D-glyceraldehyde 3-phosphate + phosphate  (intracellular)
   Genes: GYO_RS36585 or gap

5. Ethanol:NADP+ oxidoreductase (MNXR649_i), EC 1.1.1.1, 1.1.1.184, 1.1.1.191, 1.1.1.2, 1.1.1.21, 1.1.1.215, 1.1.1.263, 1.1.1.265, 1.1.1.283, 1.1.1.71, 1.1.1.72, 1.1.1.79, 1.1.1.91
   H(+) + NADPH + acetaldehyde <-> ethanol + NADP(+)  (intracellular)
   Genes: GYO_RS35510

6. ethanol:NAD+ oxidoreductase (MNXR648_i), EC 1.1.1.1, 1.1.1.6, 1.1.1.71, 1.1.1.78
   H(+) + NADH(2-) + acetaldehyde <-> ethanol + NAD(+)  (intracellular)
   Genes: GYO_RS35510

7. ethanol:cytochrome c oxidoreductase (MNXR59803_i), EC 1.1.2.8
   2 H(+) + 2 ferrocytochrome c + acetaldehyde <-> 2 ferricytochrome c + ethanol  (intracellular)
   Genes: GYO_RS35510

8. ethanol:cytochrome c oxidoreductase (MNXR61040_i), EC 1.1.2.7
   2 H(+) + 2 a reduced cytochrome cL + acetaldehyde <-> ethanol + 2 Cytochrome cL  (intracellular)
   Genes: GYO_RS35510

9. (S)-Lactate:NAD+ oxidoreductase (MNXR3215_i), EC 1.1.1.27
   H(+) + NADH(2-) + pyruvate <-> (S)-lactate + NAD(+)  (intracellular)
   Genes: GYO_RS24080

10. enzyme N6-(dihydrolipoyl)lysine:NAD+ oxidoreductase (MNXR60456_i), EC 1.8.1.4
   H(+) + NADH(2-) + Enzyme N6-(lipoyl)lysine <-> dihydrolipoylprotein + NAD(+)  (intracellular)
   Genes: acoL or lpdA or lpdA or odhB or sucA or GYO_RS34215 or bfmBAB or bfmBAA or acoA or acoB or acoC or pdhA or pdhB or pdhC

11. acetyl-CoA:enzyme N6-(dihydrolipoyl)lysine S-acetyltransferase (MNXR15075_i), EC 2.3.1.12
   dihydrolipoylprotein + acetyl-CoA(4-) <-> CoA + [Dihydrolipoyllysine-residue acetyltransferase] S-acetyldihydrolipoyllysine  (intracellular)
   Genes: acoC or pdhC or acoA or acoB or acoL or pdhA or pdhB or lpdA or lpdA

12. R03270 (MNXR59470_i), EC 1.2.4.1
   H(+) + [Dihydrolipoyllysine-residue acetyltransferase] S-acetyldihydrolipoyllysine + Thiamine diphosphate <-> 2-Hydroxyethyl-ThPP + Enzyme N6-(lipoyl)lysine  (intracellular)
   Genes: acoA or acoB or pdhA or pdhB or acoC or acoL or pdhC or lpdA or lpdA

13. pyruvate:thiamin diphosphate acetaldehydetransferase (decarboxylating) (MNXR59103_i), EC 1.2.4.1, 2.2.1.6, 4.1.1.1
   H(+) + H(+) + pyruvate + Thiamine diphosphate <-> CO(2) + 2-Hydroxyethyl-ThPP  (intracellular)
   Genes: acoA or acoB or pdhA or pdhB or ilvN or ilvB or alsS or acoC or acoL or pdhC or lpdA or lpdA

14. ATP:oxaloacetate carboxy-lyase (transphosphorylating;phosphoenolpyruvate-forming) (MNXR4383_i), EC 4.1.1.49
   CO(2) + ADP + phosphoenolpyruvate <-> ATP + oxaloacetate  (intracellular)
   Genes: pckA

15. GTP:oxaloacetate carboxy-lyase (adding GTP;phosphoenolpyruvate-forming) (MNXR55831_i), EC 4.1.1.32
   H(+) + oxaloacetate + GTP <-> CO(2) + GDP(2-) + phosphoenolpyruvate  (intracellular)
   Genes: pckA

16. pyruvate:ferredoxin 2-oxidoreductase (CoA-acetylating) (MNXR56605_i), EC 1.2.7.-, 1.2.7.1
   H(+) + CO(2) + reduced ferredoxin + acetyl-CoA(4-) <-> CoA + oxidized ferredoxin + pyruvate  (intracellular)
   Genes: acoA or acoB or acoC or acoL or pdhA or pdhB or pdhC or lpdA or lpdA

17. ATP:pyruvate 2-O-phosphotransferase (MNXR4545_i), EC 2.7.1.40
   pyruvate + ATP <-> H(+) + ADP + phosphoenolpyruvate  (intracellular)
   Genes: pyk or ndk or GYO_RS39930

18. 2-phospho-D-glycerate hydro-lyase (phosphoenolpyruvate-forming) (MNXR1898_i), EC 4.2.1.11
   H2O + phosphoenolpyruvate <-> 2-phospho-D-glycerate  (intracellular)
   Genes: eno

19. 2-Phospho-D-glycerate 2,3-phosphomutase (MNXR4195_i), EC 5.4.2.1, 5.4.2.4
   3-phospho-D-glycerate <-> 2-phospho-D-glycerate  (intracellular)
   Genes: GYO_RS29480 or gpmI

20. ITP:oxaloacetate carboxy-lyase (adding ITP; phosphoenolpyruvate-forming) (MNXR57656_i), EC 4.1.1.32, 4.1.1.49
   H(+) + CO(2) + phosphoenolpyruvate + IDP <-> ITP(3-) + oxaloacetate  (intracellular)
   Genes: pckA

21. ATP:D-fructose-6-phosphate 1-phosphotransferase (MNXR39694_i), EC 2.7.1.11
   H(+) + D-fructofuranose 1,6-bisphosphate(4-) + ADP <-> ATP + beta-D-fructofuranose 6-phosphate(2-)  (intracellular)
   Genes: pfkA or glpX or fbp

22. D-Fructose-1,6-bisphosphate 1-phosphohydrolase (MNXR39683_i), EC 3.1.3.11
   H2O + D-fructofuranose 1,6-bisphosphate(4-) <-> beta-D-fructofuranose 6-phosphate(2-) + phosphate  (intracellular)
   Genes: glpX or fbp or pfkA

23. alpha-D-Glucose 6-phosphate ketol-isomerase (MNXR35757_i), EC 5.3.1.9
   beta-D-fructofuranose 6-phosphate(2-) <-> alpha-D-glucose 6-phosphate(2-)  (intracellular)
   Genes: GYO_RS37875

24. Protein-N(pai)-phosphohistidine:sugar N(pai)-phosphotransferase (MNXR15133_i), EC 2.7.1.69
   2 H(+) + alpha-D-glucose 6-phosphate(2-) + Protein histidine <-> D-glucopyranose + Protein N(pi)-phospho-L-histidine  (intracellular)
   Genes: GYO_RS33270

25. Protein-N(pai)-phosphohistidine:sugar N(pai)-phosphotransferase (MNXR15929_i), EC 2.7.1.69
   2 H(+) + arbutin 6-phosphate + Protein histidine <-> hydroquinone O-beta-D-glucopyranoside + Protein N(pi)-phospho-L-histidine  (intracellular)
   Genes: malP or GYO_RS33270

26. Protein-N(pai)-phosphohistidine:sugar N(pai)-phosphotransferase (MNXR59641_i), EC 2.7.1.69
   2 H(+) + salicin-6-phosphate + Protein histidine <-> salicin + Protein N(pi)-phospho-L-histidine  (intracellular)
   Genes: GYO_RS33270

27. alpha-D-Glucose 1-phosphate 1,6-phosphomutase (MNXR34277_i), EC 5.4.2.10, 5.4.2.2, 5.4.2.5, 5.4.2.6, 5.4.2.8
   alpha-D-glucose 6-phosphate(2-) <-> alpha-D-glucose 1-phosphate(2-)  (intracellular)
   Genes: GYO_RS27485

28. alpha-D-Glucose 6-phosphate ketol-isomerase (MNXR6501_i), EC 5.1.3.15, 5.3.1.9
   alpha-D-glucose 6-phosphate(2-) <-> beta-D-glucose 6-phosphate(2-)  (intracellular)
   Genes: GYO_RS37875

29. D-glucose-6-phosphate aldose-ketose-isomerase (MNXR31472_i), EC 5.3.1.9
   beta-D-fructofuranose 6-phosphate(2-) <-> beta-D-glucose 6-phosphate(2-)  (intracellular)
   Genes: GYO_RS37875

30. ATP:beta-D-glucose 6-phosphotransferase (MNXR5673_i), EC 2.7.1.1, 2.7.1.2
   H(+) + beta-D-glucose 6-phosphate(2-) + ADP <-> beta-D-glucose + ATP  (intracellular)
   Genes: glcK

31. Polyphosphate:D-glucose 6-phosphotransferase (MNXR14975_i), EC 2.7.1.63
   beta-D-glucose + an oligophosphate <-> an oligophosphate + beta-D-glucose 6-phosphate(2-)  (intracellular)
   Genes: glcK

32. Polyphosphate:D-glucose 6-phosphotransferase (MNXR14977_i), EC 2.7.1.63
   an oligophosphate + alpha-D-glucose <-> an oligophosphate + alpha-D-glucose 6-phosphate(2-)  (intracellular)
   Genes: glcK

33. ATP:alpha-D-glucose 6-phosphotransferase (MNXR14890_i), EC 2.7.1.1, 2.7.1.2
   H(+) + alpha-D-glucose 6-phosphate(2-) + ADP <-> ATP + alpha-D-glucose  (intracellular)
   Genes: glcK

34. alpha-D-Glucose 6-phosphate phosphohydrolase (MNXR14892_i), EC 3.1.3.9
   H2O + alpha-D-glucose 6-phosphate(2-) <-> phosphate + alpha-D-glucose  (intracellular)
   Genes: glcK

35. ADP:D-glucose 6-phosphotransferase (MNXR18584_i), EC 2.7.1.147
   H(+) + AMP + alpha-D-glucose 6-phosphate(2-) <-> ADP + alpha-D-glucose  (intracellular)
   Genes: glcK

36. Arbutin 6-phosphate glucohydrolase (MNXR15930_i), EC 3.2.1.86
   H2O + arbutin 6-phosphate <-> hydroquinone + beta-D-glucose 6-phosphate(2-)  (intracellular)
   Genes: bglC or gmuD or GYO_RS35350 or licH or GYO_RS42095 or bglH or bglA

37. Salicin 6-phosphate glucohydrolase (MNXR54928_i), EC 3.2.1.86
   H2O + salicin-6-phosphate <-> salicyl alcohol + beta-D-glucose 6-phosphate(2-)  (intracellular)
   Genes: bglC or gmuD or GYO_RS35350 or licH or GYO_RS42095 or bglH or bglA

38. ADP:D-glucose 6-phosphotransferase (MNXR18585_i), EC 2.7.1.147
   H(+) + AMP + beta-D-glucose 6-phosphate(2-) <-> beta-D-glucose + ADP  (intracellular)
   Genes: glcK

39. ADP:D-fructose-6-phosphate 1-phosphotransferase (MNXR39702_i), EC 2.7.1.146
   H(+) + AMP + D-fructofuranose 1,6-bisphosphate(4-) <-> ADP + beta-D-fructofuranose 6-phosphate(2-)  (intracellular)
   Genes: pfkA or glpX or fbp

40. ATP:3-phospho-D-glycerate 1-phosphotransferase (MNXR4189_i), EC 2.7.2.3
   3-phosphonato-D-glyceroyl phosphate(4-) + ADP <-> 3-phospho-D-glycerate + ATP  (intracellular)
   Genes: GYO_RS39265

41. Acetate:CoA ligase (AMP-forming) (MNXR453_i), EC 6.2.1.1
   diphosphate(3-) + AMP + acetyl-CoA(4-) <-> CoA + acetate + ATP  (intracellular)
   Genes: mbcS or acsA

42. Acetate:CoA ligase (ADP-forming) (MNXR9724_i), EC 6.2.1.13
   CoA + acetate + ATP <-> acetyl-CoA(4-) + ADP + phosphate  (intracellular)
   Genes: mbcS or acsA

Genes: GYO_RS41045, GYO_RS35510, acoA, acoB, pdhA, pdhB, ilvN, ilvB, alsS, acoC, acoL, pdhC, lpdA, GYO_RS24080, pyk, ndk, GYO_RS39930, eno, GYO_RS29480, gpmI, GYO_RS36585, gap, tpiA, pfkA, glpX, fbp, GYO_RS33270, GYO_RS37875, GYO_RS27485, glcK, odhB, sucA, GYO_RS34215, bfmBAB, bfmBAA, GYO_RS39265, malP, bglC, gmuD, GYO_RS35350, licH, GYO_RS42095, bglH, bglA, pckA, mbcS, acsA